A KEGG organism pathway
Organism: Novosphingobium capsulatum (Prokaryotes > Bacteria > Alphaproteobacteria > Novosphingobium)
Genes are placed on KEGG's reference pathway by orthology. The organism may not use every step.
Only part of this genome's gene assignments is listed here.

Reaction sequence 1 (genes listed for only part of it)
1) Glycerone phosphate <=> D-Glyceraldehyde 3-phosphate. D-Glyceraldehyde 3-phosphate <=> Glycerone phosphate (R01015, EC 5.3.1.1). Catalysed by triosephosphate isomerase (TIM): tpiA (U0041_13445).
2) D-Glyceraldehyde 3-phosphate <=> 3-Phospho-D-glyceroyl phosphate. D-Glyceraldehyde 3-phosphate + Orthophosphate + NAD+ <=> 3-Phospho-D-glyceroyl phosphate + NADH + H+ (R01061, EC 1.2.1.12). Catalysed by glyceraldehyde 3-phosphate dehydrogenase (phosphorylating): gap (U0041_13195).
3) 3-Phospho-D-glyceroyl phosphate <=> 3-Phospho-D-glycerate. Reaction R01512.
4) 3-Phospho-D-glycerate <=> 2-Phospho-D-glycerate. 2-Phospho-D-glycerate <=> 3-Phospho-D-glycerate (R01518, EC 5.4.2.11). Catalysed by 2,3-bisphosphoglycerate-dependent phosphoglycerate mutase: gpmA (U0041_01165).
5) 2-Phospho-D-glycerate <=> Phosphoenolpyruvate. 2-Phospho-D-glycerate <=> Phosphoenolpyruvate + H2O (R00658, EC 4.2.1.11). Catalysed by enolase 1/2/3: eno (U0041_14000).
6) Phosphoenolpyruvate => Pyruvate. ATP + Pyruvate <=> ADP + Phosphoenolpyruvate (R00200, EC 2.7.1.40). Catalysed by pyruvate kinase: pyk (U0041_18380).

Reaction sequence 2
1) D-Fructose 6-phosphate + D-Glyceraldehyde 3-phosphate <=> D-Erythrose 4-phosphate + D-Xylulose 5-phosphate (R01067, EC 2.2.1.1). Catalysed by transketolase: tkt (U0041_09695), tkt (U0041_13200).
2) D-Erythrose 4-phosphate + D-Fructose 6-phosphate <=> Sedoheptulose 7-phosphate + D-Glyceraldehyde 3-phosphate. Sedoheptulose 7-phosphate + D-Glyceraldehyde 3-phosphate <=> D-Erythrose 4-phosphate + D-Fructose 6-phosphate (R08575, EC 2.2.1.2). Catalysed by transaldolase: fsa (U0041_14725).
3) Sedoheptulose 7-phosphate + D-Glyceraldehyde 3-phosphate <=> D-Ribose 5-phosphate + D-Xylulose 5-phosphate (R01641, EC 2.2.1.1). Catalysed by transketolase: tkt.
4) D-Xylulose 5-phosphate <=> D-Ribulose 5-phosphate. D-Ribulose 5-phosphate <=> D-Xylulose 5-phosphate (R01529, EC 5.1.3.1). Catalysed by ribulose-phosphate 3-epimerase: rpe (U0041_02345).
5) D-Ribulose 5-phosphate <=> D-Ribose 5-phosphate. D-Ribose 5-phosphate <=> D-Ribulose 5-phosphate (R01056, EC 5.3.1.6). Catalysed by ribose 5-phosphate isomerase B: rpiB (U0041_14075).

Reaction sequence 3
1) 2-Oxoglutarate + Enzyme N6-(lipoyl)lysine => [Dihydrolipoyllysine-residue succinyltransferase] S-succinyldihydrolipoyllysine. 2-Oxoglutarate + Thiamin diphosphate <=> 3-Carboxy-1-hydroxypropyl-ThPP + CO2 (R00621, EC 1.2.4.2). Catalysed by 2-oxoglutarate dehydrogenase E1 component: U0041_07260. Then: 3-Carboxy-1-hydroxypropyl-ThPP + Enzyme N6-(lipoyl)lysine <=> [Dihydrolipoyllysine-residue succinyltransferase] S-succinyldihydrolipoyllysine + Thiamin diphosphate (R03316, EC 1.2.4.2). Catalysed by 2-oxoglutarate dehydrogenase E1 component: U0041_07260. Alternatively: 2-Oxoglutarate + Enzyme N6-(lipoyl)lysine <=> [Dihydrolipoyllysine-residue succinyltransferase] S-succinyldihydrolipoyllysine + CO2 (R01700, EC 1.2.4.2). Catalysed by 2-oxoglutarate dehydrogenase E1 component: U0041_07260.
2) [Dihydrolipoyllysine-residue succinyltransferase] S-succinyldihydrolipoyllysine => Succinyl-CoA + Enzyme N6-(dihydrolipoyl)lysine. Succinyl-CoA + Enzyme N6-(dihydrolipoyl)lysine <=> CoA + [Dihydrolipoyllysine-residue succinyltransferase] S-succinyldihydrolipoyllysine (R02570, EC 2.3.1.61). Catalysed by 2-oxoglutarate dehydrogenase E2 component (dihydrolipoamide succinyltransferase): odhB (U0041_07255).
3) Enzyme N6-(dihydrolipoyl)lysine => Enzyme N6-(lipoyl)lysine. Enzyme N6-(dihydrolipoyl)lysine + NAD+ <=> Enzyme N6-(lipoyl)lysine + NADH + H+ (R07618, EC 1.8.1.4). Catalysed by dihydrolipoyl dehydrogenase: lpdA (U0041_07250), lpdA (U0041_13050).
4) Succinyl-CoA <=> Succinate. ATP + Succinate + CoA <=> ADP + Orthophosphate + Succinyl-CoA (R00405, EC 6.2.1.5). Catalysed by succinyl-CoA synthetase alpha subunit: sucD (U0041_03095); succinyl-CoA synthetase beta subunit: sucC (U0041_03100).
5) Succinate <=> Fumarate. Quinone + Succinate <=> Hydroquinone + Fumarate (R02164, EC 1.3.5.1). Catalysed by succinate dehydrogenase flavoprotein subunit: sdhA (U0041_12780); succinate dehydrogenase cytochrome b subunit: sdhC (U0041_12790); succinate dehydrogenase membrane anchor subunit: sdhD (U0041_12785).
6) Fumarate <=> (S)-Malate. (S)-Malate <=> Fumarate + H2O (R01082, EC 4.2.1.2). Catalysed by fumarate hydratase, class II: fumC (U0041_04750).
7) (S)-Malate <=> Oxaloacetate. (S)-Malate + NAD+ <=> Oxaloacetate + NADH + H+ (R00342, EC 1.1.1.37). Catalysed by malate dehydrogenase: mdh (U0041_07265).

Reaction sequence 4 (genes listed for only part of it)
1) beta-D-Glucose 6-phosphate => D-Glucono-1,5-lactone 6-phosphate. beta-D-Glucose 6-phosphate + NADP+ <=> D-Glucono-1,5-lactone 6-phosphate + NADPH + H+ (R02736, EC 1.1.1.363, 1.1.1.49). Catalysed by glucose-6-phosphate 1-dehydrogenase: zwf (U0041_12265).
2) D-Glucono-1,5-lactone 6-phosphate => 6-Phospho-D-gluconate. Reaction R02035.
3) 6-Phospho-D-gluconate => 2-Dehydro-3-deoxy-6-phospho-D-gluconate. 6-Phospho-D-gluconate <=> 2-Dehydro-3-deoxy-6-phospho-D-gluconate + H2O (R02036, EC 4.2.1.12). Catalysed by phosphogluconate dehydratase: edd (U0041_12255).
4) 2-Dehydro-3-deoxy-6-phospho-D-gluconate <=> D-Glyceraldehyde 3-phosphate + Pyruvate (R05605, EC 4.1.2.14). Catalysed by 2-dehydro-3-deoxyphosphogluconate aldolase / (4S)-4-hydroxy-2-oxoglutarate aldolase: eda (U0041_08620).

Reaction sequence 5 (genes listed for only part of it)
1) beta-D-Glucose 6-phosphate => D-Glucono-1,5-lactone 6-phosphate. Reaction R02736 (zwf), as in step 1 of reaction sequence 4. Alternatively: beta-D-Glucose 6-phosphate + NAD+ <=> D-Glucono-1,5-lactone 6-phosphate + NADH + H+ (R10907, EC 1.1.1.363). Catalysed by glucose-6-phosphate 1-dehydrogenase: zwf.
2) D-Glucono-1,5-lactone 6-phosphate => 6-Phospho-D-gluconate. Reaction R02035.
3) 6-Phospho-D-gluconate => D-Ribulose 5-phosphate. 6-Phospho-D-gluconate + NADP+ <=> D-Ribulose 5-phosphate + CO2 + NADPH + H+ (R01528, EC 1.1.1.44). Catalysed by 6-phosphogluconate dehydrogenase: gnd (U0041_09690). Alternatively: 6-Phospho-D-gluconate + NAD+ <=> D-Ribulose 5-phosphate + CO2 + NADH + H+ (R10221, EC 1.1.1.343). Catalysed by 6-phosphogluconate dehydrogenase: gnd.
4) D-Ribulose 5-phosphate <=> D-Xylulose 5-phosphate. Reaction R01529 (rpe), as in step 4 of reaction sequence 2.
5) From the product of step 3: D-Ribulose 5-phosphate <=> D-Ribose 5-phosphate. Reaction R01056 (rpiB), as in step 5 of reaction sequence 2.
6) D-Ribose 5-phosphate + D-Xylulose 5-phosphate <=> Sedoheptulose 7-phosphate + D-Glyceraldehyde 3-phosphate. Reaction R01641 (tkt), as in step 3 of reaction sequence 2.
7) Sedoheptulose 7-phosphate + D-Glyceraldehyde 3-phosphate <=> D-Erythrose 4-phosphate + D-Fructose 6-phosphate. Reaction R08575 (fsa), as in step 2 of reaction sequence 2.
8) D-Erythrose 4-phosphate + D-Xylulose 5-phosphate <=> D-Fructose 6-phosphate + D-Glyceraldehyde 3-phosphate. Reaction R01067 (tkt), as in step 1 of reaction sequence 2.
9) D-Fructose 6-phosphate <=> alpha-D-Glucose 6-phosphate. alpha-D-Glucose 6-phosphate <=> D-Fructose 6-phosphate (R13199, EC 5.3.1.9). Catalysed by glucose-6-phosphate isomerase: pgi (U0041_12515).
10) alpha-D-Glucose 6-phosphate <=> beta-D-Glucose 6-phosphate (R02739, EC 5.3.1.9). Catalysed by glucose-6-phosphate isomerase: pgi.

Reaction sequence 6
1) Glycine + Lipoylprotein <=> [Protein]-S8-aminomethyldihydrolipoyllysine + CO2 (R03425, EC 1.4.4.2). Catalysed by glycine cleavage system P protein (glycine dehydrogenase) subunit 1: gcvPA (U0041_12335).
2) [Protein]-S8-aminomethyldihydrolipoyllysine + Tetrahydrofolate <=> Dihydrolipoylprotein + 5,10-Methylenetetrahydrofolate + Ammonia (R04125, EC 2.1.2.10). Catalysed by glycine cleavage system T protein (aminomethyltransferase): gcvT (U0041_12345).
3) Dihydrolipoylprotein => Lipoylprotein. Dihydrolipoylprotein + NAD+ <=> Lipoylprotein + NADH + H+ (R03815, EC 1.8.1.4). Catalysed by dihydrolipoyl dehydrogenase: lpdA.
4) From the substrate of step 2: Glycine + Tetrahydrofolate => Ammonia + 5,10-Methylenetetrahydrofolate. Glycine + Tetrahydrofolate + NAD+ <=> 5,10-Methylenetetrahydrofolate + Ammonia + CO2 + NADH + H+ (R01221, EC 1.4.1.27). Catalysed by glycine cleavage system P protein (glycine dehydrogenase) subunit 1: gcvPA; dihydrolipoyl dehydrogenase: lpdA; glycine cleavage system T protein (aminomethyltransferase): gcvT; glycine cleavage system H protein: gcvH (U0041_12340).

Reaction sequence 7 (genes listed for only part of it)
1) 3-Phospho-D-glycerate => 3-Phosphonooxypyruvate. 3-Phospho-D-glycerate + NAD+ <=> 3-Phosphonooxypyruvate + NADH + H+ (R01513, EC 1.1.1.95). Catalysed by D-3-phosphoglycerate dehydrogenase / 2-oxoglutarate reductase: serA (U0041_05315).
2) 3-Phosphonooxypyruvate => O-Phospho-L-serine. Reaction R04173.
3) O-Phospho-L-serine => L-Serine. O-Phospho-L-serine + H2O <=> L-Serine + Orthophosphate (R00582, EC 3.1.3.3). Catalysed by phosphoserine phosphatase: serB (U0041_14160).

Reaction sequence 8 (genes listed for only part of it)
1) Propanoyl-CoA => (S)-Methylmalonyl-CoA. Reaction R01859.
2) (S)-Methylmalonyl-CoA => (R)-Methylmalonyl-CoA. (R)-Methylmalonyl-CoA <=> (S)-Methylmalonyl-CoA (R02765, EC 5.1.99.1). Catalysed by methylmalonyl-CoA/ethylmalonyl-CoA epimerase: mce (U0041_00805).
3) (R)-Methylmalonyl-CoA <=> Succinyl-CoA (R00833, EC 5.4.99.2). Catalysed by methylmalonyl-CoA mutase: scpA (U0041_00810).

Further reactions
- Acetyl-CoA => Malonyl-CoA. ATP + Acetyl-CoA + HCO3- <=> ADP + Orthophosphate + Malonyl-CoA (R00742, EC 6.4.1.2). Catalysed by acetyl-CoA carboxylase, biotin carboxylase subunit: U0041_06310; acetyl-CoA carboxylase carboxyl transferase subunit beta: accD (U0041_15275).
- (S)-3-Hydroxybutanoyl-CoA <=> Acetoacetyl-CoA. (S)-3-Hydroxybutanoyl-CoA + NAD+ <=> Acetoacetyl-CoA + NADH + H+ (R01975, EC 1.1.1.35). Catalysed by 3-hydroxyacyl-CoA dehydrogenase: U0041_20435.
- Acetoacetyl-CoA <=> (R)-3-Hydroxybutanoyl-CoA. (R)-3-Hydroxybutanoyl-CoA + NADP+ <=> Acetoacetyl-CoA + NADPH + H+ (R01977, EC 1.1.1.36). Catalysed by acetoacetyl-CoA reductase: phbB (U0041_05045).
- (2S)-Ethylmalonyl-CoA <=> (2R)-Ethylmalonyl-CoA (R09979, EC 5.1.99.1). Catalysed by methylmalonyl-CoA/ethylmalonyl-CoA epimerase: mce.
- Pyruvate => Phosphoenolpyruvate. ATP + Pyruvate + Orthophosphate <=> AMP + Phosphoenolpyruvate + Diphosphate (R00206, EC 2.7.9.1). Catalysed by pyruvate, orthophosphate dikinase: ppdK (U0041_13855).
- Hydrogen peroxide => Oxygen. 2 Hydrogen peroxide <=> Oxygen + 2 H2O (R00009, EC 1.11.1.6). Catalysed by catalase: U0041_09640.
- Glycine => L-Serine. 5,10-Methylenetetrahydrofolate + Glycine + H2O <=> Tetrahydrofolate + L-Serine (R00945, EC 2.1.2.1). Catalysed by glycine hydroxymethyltransferase: glyA (U0041_14080).
- Acetate <=> Acetyl phosphate. ATP + Acetate <=> ADP + Acetyl phosphate (R00315, EC 2.7.2.1). Catalysed by acetate kinase: U0041_21695.
- Acetate => Acetyl-CoA. ATP + Acetate + CoA <=> AMP + Diphosphate + Acetyl-CoA (R00235, EC 6.2.1.1). Catalysed by acetyl-CoA synthetase: acs (U0041_05795).
- 10-Formyltetrahydrofolate => 5,10-Methenyltetrahydrofolate. 5,10-Methenyltetrahydrofolate + H2O <=> 10-Formyltetrahydrofolate + H+ (R01655, EC 3.5.4.9). Catalysed by methylenetetrahydrofolate dehydrogenase (NADP+) / methenyltetrahydrofolate cyclohydrolase: folD (U0041_02600), folD (U0041_11915).
- 5,10-Methenyltetrahydrofolate => 5,10-Methylenetetrahydrofolate. 5,10-Methylenetetrahydrofolate + NADP+ <=> 5,10-Methenyltetrahydrofolate + NADPH (R01220, EC 1.5.1.5). Catalysed by methylenetetrahydrofolate dehydrogenase (NADP+) / methenyltetrahydrofolate cyclohydrolase: folD.
- 2-Dehydro-3-deoxy-D-gluconate => 2-Dehydro-3-deoxy-6-phospho-D-gluconate. ATP + 2-Dehydro-3-deoxy-D-gluconate <=> ADP + 2-Dehydro-3-deoxy-6-phospho-D-gluconate (R01541, EC 2.7.1.45). Catalysed by 2-dehydro-3-deoxygluconokinase: U0041_20115.
- Citrate <=> Isocitrate (R01324, EC 4.2.1.3). Catalysed by aconitate hydratase A / 2-methylisocitrate dehydratase: acnA (U0041_18435).
- L-Serine => O-Acetyl-L-serine. L-Serine + Acetyl-CoA <=> O-Acetyl-L-serine + CoA (R00586, EC 2.3.1.30). Catalysed by serine O-acetyltransferase: epsC (U0041_06605), epsC (U0041_09990).
- (Z)-But-2-ene-1,2,3-tricarboxylate <=> (2S,3R)-3-Hydroxybutane-1,2,3-tricarboxylate. (2S,3R)-3-Hydroxybutane-1,2,3-tricarboxylate <=> (Z)-But-2-ene-1,2,3-tricarboxylate + H2O (R04425, EC 4.2.1.99). Catalysed by aconitate hydratase A / 2-methylisocitrate dehydratase: acnA.
- Pyruvate => Acetyl-CoA. Pyruvate + CoA + NAD+ <=> Acetyl-CoA + CO2 + NADH + H+ (R00209, EC 1.2.1.104). Catalysed by pyruvate dehydrogenase E1 component subunit alpha: pdhA (U0041_12175); dihydrolipoyl dehydrogenase: lpdA.
- 2-Oxoglutarate => Succinyl-CoA. 2-Oxoglutarate + CoA + NAD+ <=> Succinyl-CoA + CO2 + NADH + H+ (R08549, EC 1.2.1.105). Catalysed by 2-oxoglutarate dehydrogenase E1 component: U0041_07260; dihydrolipoyl dehydrogenase: lpdA; 2-oxoglutarate dehydrogenase E2 component (dihydrolipoamide succinyltransferase): odhB.
- alpha-D-Glucose 6-phosphate <=> beta-D-Fructose 6-phosphate (R02740, EC 5.3.1.9). Catalysed by glucose-6-phosphate isomerase: pgi.
- Formate => CO2. Formate + NAD+ <=> H+ + CO2 + NADH (R00519, EC 1.17.1.9). Catalysed by formate dehydrogenase major subunit: fdhF (U0041_00435).
- Formaldehyde => Formate. S-Formylglutathione + H2O <=> Formate + Glutathione (R00527, EC 3.1.2.12). Catalysed by S-formylglutathione hydrolase: fghA (U0041_17220).
- Links beta-D-Glucose and D-Glucono-1,5-lactone. beta-D-Glucose + NAD+ <=> D-Glucono-1,5-lactone + NADH + H+ (R01520, EC 1.1.1.47). Catalysed by glucose 1-dehydrogenase: U0041_20555.
- Links beta-D-Glucose and D-Glucono-1,5-lactone. beta-D-Glucose + NADP+ <=> D-Glucono-1,5-lactone + NADPH + H+ (R01521, EC 1.1.1.47). Catalysed by glucose 1-dehydrogenase: U0041_20555.

This pathway is Carbon metabolism - Novosphingobium capsulatum.
KEGG pathway ncp01200
Class: Pathway map

Modules complete in this genome
- Cysteine biosynthesis, serine => cysteine (M00021)
- Citrate cycle, first carbon oxidation, oxaloacetate => 2-oxoglutarate (M00010)
- Citrate cycle, second carbon oxidation, 2-oxoglutarate => oxaloacetate (M00011)
- Glyoxylate cycle (M00012)
- Glycolysis, core module involving three-carbon compounds (M00002)
- Pentose phosphate pathway, non-oxidative phase, fructose-6P => ribose-5P (M00007)
- Entner-Doudoroff pathway, glucose-6P => glyceraldehyde-3P + pyruvate (M00008)
- Phosphate acetyltransferase-acetate kinase pathway, acetyl-CoA => acetate (M00579)
- CAM (Crassulacean acid metabolism), light (M00169)
